Cecum.out.p_ctg.gfa.seq.fa.len.circular.fa.045 (ParkinsonLab/ChickenGIT_modeling): 8-amino-7-oxononanoate biosynthesis IV
Organism: an organism or community that the file does not name
19 reactions and 1 gene.

1. Butyryl-[acyl-carrier protein]:malonyl-CoA C-acyltransferase(decarboxylating, oxoacyl- and enoyl-reducing) (rxn05322_c0), EC 2.3.1.85, 2.3.1.86
   H+ + NADH + But-2-enoyl-[acyl-carrier protein] → NAD + Butyryl-ACP  (cytosol)
   Genes: Cecum_out_p_ctg_gfa_seq_fa_len_circular__623714_622158

2. Dodecanoyl-[acyl-carrier protein]:malonyl-CoA C-acyltransferase(decarboxylating, oxoacyl- and enoyl-reducing) (rxn05324_c0), EC 2.3.1.85, 2.3.1.86
   H+ + NADH + (2E)-Dodecenoyl-[acp] → NAD + Dodecanoyl-ACP  (cytosol)
   Genes: Cecum_out_p_ctg_gfa_seq_fa_len_circular__623714_622158

3. (3R)-3-Hydroxybutanoyl-[acyl-carrier-protein] hydro-lyase (rxn05330_c0), EC 2.3.1.85, 2.3.1.86
   D-3-Hydroxyhexanoyl-[acp] ⇌ H2O + (2E)-Hexenoyl-[acp]  (cytosol)
   Genes: Cecum_out_p_ctg_gfa_seq_fa_len_circular__623714_622158

4. Hexanoyl-[acyl-carrier protein]:malonyl-CoA C-acyltransferase(decarboxylating, oxoacyl- and enoyl-reducing) (rxn05326_c0), EC 2.3.1.85, 2.3.1.86
   H+ + NADH + (2E)-Hexenoyl-[acp] → NAD + Hexanoyl-ACP  (cytosol)
   Genes: Cecum_out_p_ctg_gfa_seq_fa_len_circular__623714_622158

5. (3R)-3-Hydroxypalmitoyl-[acyl-carrier-protein] hydro-lyase (rxn05332_c0), EC 2.3.1.85, 2.3.1.86
   R-3-hydroxypalmitoyl-acyl-carrierprotein- ⇌ H2O + (2E)-Hexadecenoyl-[acp]  (cytosol)
   Genes: Cecum_out_p_ctg_gfa_seq_fa_len_circular__623714_622158

6. Hexadecanoyl-[acyl-carrier protein]:malonyl-CoA C-acyltransferase(decarboxylating, oxoacyl- and enoyl-reducing) (rxn05328_c0), EC 2.3.1.85, 2.3.1.86
   H+ + NADH + (2E)-Hexadecenoyl-[acp] → NAD + hexadecanoyl-acp  (cytosol)
   Genes: Cecum_out_p_ctg_gfa_seq_fa_len_circular__623714_622158

7. (3R)-3-Hydroxybutanoyl-[acyl-carrier-protein] hydro-lyase (rxn05334_c0), EC 2.3.1.85, 2.3.1.86
   (R)-3-Hydroxyoctanoyl-[acyl-carrier protein] → H2O + (2E)-Octenoyl-[acp]  (cytosol)
   Genes: Cecum_out_p_ctg_gfa_seq_fa_len_circular__623714_622158

8. Octanoyl-[acyl-carrier protein]:malonyl-CoA C-acyltransferase(decarboxylating, oxoacyl- and enoyl-reducing) (rxn05325_c0), EC 2.3.1.85, 2.3.1.86
   H+ + NADH + (2E)-Octenoyl-[acp] → NAD + Octanoyl-ACP  (cytosol)
   Genes: Cecum_out_p_ctg_gfa_seq_fa_len_circular__623714_622158

9. (3R)-3-Hydroxypalmitoyl-[acyl-carrier-protein] hydro-lyase (rxn05335_c0), EC 2.3.1.85, 2.3.1.86
   HMA ⇌ H2O + (2E)-Tetradecenoyl-[acp]  (cytosol)
   Genes: Cecum_out_p_ctg_gfa_seq_fa_len_circular__623714_622158

10. Tetradecanoyl-[acyl-carrier protein]:malonyl-CoA C-acyltransferase(decarboxylating, oxoacyl- and enoyl-reducing) (rxn05323_c0), EC 2.3.1.85, 2.3.1.86
   H+ + NADH + (2E)-Tetradecenoyl-[acp] → NAD + Myristoyl-ACP  (cytosol)
   Genes: Cecum_out_p_ctg_gfa_seq_fa_len_circular__623714_622158

11. (3R)-3-Hydroxypalmitoyl-[acyl-carrier-protein]:NADP+ oxidoreductase (rxn05336_c0), EC 2.3.1.85, 2.3.1.86
   NADP + R-3-hydroxypalmitoyl-acyl-carrierprotein- ⇌ H+ + NADPH + 3-oxohexadecanoyl-acp  (cytosol)
   Genes: Cecum_out_p_ctg_gfa_seq_fa_len_circular__623714_622158

12. (3R)-3-Hydroxyhexanoyl-[acyl-carrier-protein]:NADP+ oxidoreductase (rxn05337_c0), EC 2.3.1.85, 2.3.1.86
   NADP + D-3-Hydroxyhexanoyl-[acp] ⇌ H+ + NADPH + 3-Oxohexanoyl-[acp]  (cytosol)
   Genes: Cecum_out_p_ctg_gfa_seq_fa_len_circular__623714_622158

13. (3R)-3-Hydroxydecanoyl-[acyl-carrier-protein]:NADP+ oxidoreductase (rxn05338_c0), EC 2.3.1.85, 2.3.1.86
   H+ + NADPH + 3-oxodecanoyl-acp → NADP + (R)-3-Hydroxydecanoyl-[acyl-carrier protein]  (cytosol)
   Genes: Cecum_out_p_ctg_gfa_seq_fa_len_circular__623714_622158

14. (3R)-3-Hydroxybutanoyl-[acyl-carrier-protein] hydro-lyase (rxn05333_c0), EC 2.3.1.85, 2.3.1.86
   (R)-3-Hydroxydecanoyl-[acyl-carrier protein] ⇌ H2O + (2E)-Decenoyl-[acp]  (cytosol)
   Genes: Cecum_out_p_ctg_gfa_seq_fa_len_circular__623714_622158

15. Decanoyl-[acyl-carrier protein]:malonyl-CoA C-acyltransferase(decarboxylating, oxoacyl- and enoyl-reducing) (rxn05327_c0), EC 2.3.1.85, 2.3.1.86
   H+ + NADH + (2E)-Decenoyl-[acp] → NAD + Decanoyl-ACP  (cytosol)
   Genes: Cecum_out_p_ctg_gfa_seq_fa_len_circular__623714_622158

16. (3R)-3-Hydroxybutanoyl-[acyl-carrier protein]:NADP+ oxidoreductase (rxn05339_c0), EC 2.3.1.85, 2.3.1.86
   NADP + (R)-3-Hydroxybutanoyl-[acyl-carrier protein] ⇌ H+ + NADPH + Acetoacetyl-ACP  (cytosol)
   Genes: Cecum_out_p_ctg_gfa_seq_fa_len_circular__623714_622158

17. (3R)-3-Hydroxydodecanoyl-[acyl-carrier-protein]:NADP+ oxidoreductase (rxn05340_c0), EC 2.3.1.85, 2.3.1.86
   NADP + D-3-Hydroxydodecanoyl-[acp] ⇌ H+ + NADPH + 3-oxododecanoyl-acp  (cytosol)
   Genes: Cecum_out_p_ctg_gfa_seq_fa_len_circular__623714_622158

18. (3R)-3-Hydroxyoctanoyl-[acyl-carrier-protein]:NADP+ oxidoreductase (rxn05341_c0), EC 2.3.1.85, 2.3.1.86
   NADP + (R)-3-Hydroxyoctanoyl-[acyl-carrier protein] ⇌ H+ + NADPH + 3-oxooctanoyl-acp  (cytosol)
   Genes: Cecum_out_p_ctg_gfa_seq_fa_len_circular__623714_622158

19. (3R)-3-Hydroxytetradecanoyl-[acyl-carrier-protein]:NADP+ oxidoreductase (rxn05342_c0), EC 2.3.1.85, 2.3.1.86
   NADP + HMA ⇌ H+ + NADPH + 3-oxotetradecanoyl-acp  (cytosol)
   Genes: Cecum_out_p_ctg_gfa_seq_fa_len_circular__623714_622158